KBase model GCF_000015665.1: Peptidoglycan biosynthesis
Organism: Prochlorococcus marinus str. MIT 9515
7 reactions and 4 genes.
The model file names no subsystems; reactions are grouped by the subsystem or pathway that their identifiers have in BiGG, VMH, KEGG or MetaCyc, so a group may be only a fragment of its pathway.

reaction | equation | compartment | EC | gene rule | PMID
Undecaprenyl-diphosphate phosphohydrolase | H2O + Bactoprenyl diphosphate => Phosphate + 2 H+ + Undecaprenylphosphate | cytosol | 3.6.1.27 | P9515_RS05070 | -
UDPMurAc(oyl-L-Ala-D-gamma-Glu-L-Lys-D-Ala-D-Ala):undecaprenyl-phosphate phospho-N-acetylmuramoyl-pentapeptide-transferase | Undecaprenylphosphate + UDPMurAc(oyl-L-Ala-D-gamma-Glu-L-Lys-D-Ala-D-Ala) <=> UMP + MurAc(oyl-L-Ala-D-gamma-Glu-L-Lys-D-Ala-D-Ala)-diphospho- undecaprenol | cytosol | 2.7.8.13 | mraY | -
UDP-N-acetylmuramoyl-L-alanyl-gamma-D-glutamyl-meso-2,6-diaminopimeloyl-D-alanyl-D-alanine:undecaprenyl-phosphate phospho-N-acetylmuramoyl-pentapeptide-transferase | Undecaprenylphosphate + UDP-N-acetylmuramoyl-L-alanyl-D-glutamyl-6-carboxy-L-lysyl-D-alanyl- D-alanine <=> UMP + Undecaprenyl-diphospho-N-acetylmuramoyl-L-alanyl-D-glutamyl-meso-2-6-diaminopimeloyl-D-alanyl-D-alanine | cytosol | 2.7.8.13 | mraY | -
UDP-N-acetyl-D-glucosamine:undecaprenyl-diphospho-N-acetylmuramoyl-L-alanyl-gamma-D-glutamyl-meso-2,6-diaminopimeloyl-D-alanyl-D-alanine 4-beta-N-acetylglucosaminlytransferase | UDP-N-acetylglucosamine + Undecaprenyl-diphospho-N-acetylmuramoyl-L-alanyl-D-glutamyl-meso-2-6-diaminopimeloyl-D-alanyl-D-alanine <=> UDP + Undecaprenyl-diphospho-N-acetylmuramoyl--N-acetylglucosamine-L-ala-D-glu-meso-2-6-diaminopimeloyl-D-ala-D-ala | cytosol | 2.4.1.227 | P9515_RS01105 | -
Undecaprenyl-diphospho-N-acetylmuramoyl-(N-acetylglucosamine)- | ATP + NH3 + Undecaprenyl-diphospho-N-acetylmuramoyl--N-acetylglucosamine-L-ala-D-glu-meso-2-6-diaminopimeloyl-D-ala-D-ala => ADP + Phosphate + H+ + Undecaprenyl-diphospho-N-acetylmuramoyl-(N-acetylglucosamine)-L-alanyl-D-glutaminyl-meso-2,6-diaminopimeloyl-D-alanyl-D-alanine | cytosol | 6.3.1.2 | glnA | -
UDP-N-acetyl-D-glucosamine:N-acetyl-alpha-D-muramyl(oyl-L-Ala-gamma-D-Glu-L-Lys-D-Ala-D-Ala)-diphosphoundecaprenol 4-beta-N-acetylglucosaminlytransferase | UDP-N-acetylglucosamine + MurAc(oyl-L-Ala-D-gamma-Glu-L-Lys-D-Ala-D-Ala)-diphospho- undecaprenol <=> UDP + Undecaprenyl-diphospho-N-acetylmuramoyl-(N-acetylglucosamine)-L-alanyl-gamma-D-glutamyl-L-lysyl-D-alanyl-D-alanine | cytosol | 2.4.1.227 | P9515_RS01105 | -
Undecaprenyl-diphospho-N-acetylmuramoyl-(N-acetylglucosamine)-L-alanyl-gamma-D-glutamyl-L-lysyl-D-alanyl-D-alanine:ammonia ligase (ADP-forming) | ATP + NH3 + Undecaprenyl-diphospho-N-acetylmuramoyl-(N-acetylglucosamine)-L-alanyl-gamma-D-glutamyl-L-lysyl-D-alanyl-D-alanine => ADP + Phosphate + H+ + Undecaprenyl-diphospho-N-acetylmuramoyl-(N-acetylglucosamine)-L-alanyl-D-isoglutaminyl-L-lysyl-D-alanyl-D-alanine | cytosol | 6.3.5.- | glnA | -